Fructose and mannose metabolism in Salmonella enterica subsp enterica serovar Newport str SL254
Subsystem of AGORA2 Salmonella enterica subsp enterica serovar Newport str SL254, a genome-scale metabolic model of Salmonella enterica subsp enterica serovar Newport str SL254, version 2.01. It holds 31 reactions and 61 genes.

- 2-(alpha-D-Mannosyl)-3-phosphoglycerate + H2O ⇌ H+ + 2(alpha-D-Mannosyl)-D-glycerate + phosphate in the cytosol. alpha-D-mannosyl-3-phosphoglycerate phosphohydrolase, encoded by WP_001670695.1.
- beta-D-Fructose 2-phosphate + H2O ⇌ D-Fructose + H+ + phosphate in the cytosol. D-Fructose 2-phosphate phosphatase, encoded by WP_000840121.1.
- ATP + D-Fructose → ADP + D-Fructose 6-phosphate + H+ in the cytosol. Hexokinase (D-Fructose:ATP) (EC 2.7.1.1, 2.7.1.4), encoded by WP_001219276.1 or MB33_RS01195.
- ADP + D-Fructose 6-phosphate ⇌ AMP + D-Fructose 1,6-bisphosphate + H+ in the cytosol. ADP:D-fructose-6-phosphate 1-phosphotransferase, encoded by MB33_RS00325 or WP_001520529.1 or WP_000350272.1 or WP_000844728.1 or MB33_RS22275.
- D-Mannitol 1-phosphate + NAD+ ⇌ D-Fructose 6-phosphate + H+ + NADH in the cytosol. mannitol-1-phosphate 5-dehydrogenase (EC 1.1.1.17), encoded by (WP_000645391.1 or MB33_RS21695) or (WP_000645391.1 or MB33_RS21695).
- D-Mannose 6-phosphate ⇌ D-Fructose 6-phosphate in the cytosol. Mannose-6-Phosphate Isomerase (EC 5.3.1.8), encoded by MB33_RS07830 or MB33_RS01215 or WP_001170623.1 or MB33_RS11155 or MB33_RS07945.
- NAD+ + D-Sorbitol 6-phosphate ⇌ D-Fructose 6-phosphate + H+ + NADH in the cytosol. sorbitol-6-phosphate dehydrogenase (EC 1.1.1.140), encoded by MB33_RS04650 or MB33_RS04650.
- ATP + D-Fructose → ADP + D-Fructose 1-phosphate + H+ in the cytosol. Ketohexokinase (EC 2.7.1.3), encoded by MB33_RS01550.
- D-Fructose 1-phosphate ⇌ Dihydroxyacetone phosphate + D-Glyceraldehyde in the cytosol. D-Fructose 1-Phosphate D-Glyceraldehyde-3-Phosphate-Lyase (EC 4.1.2.13), encoded by MB33_RS03410.
- L-Fuculose 1-phosphate ⇌ Dihydroxyacetone phosphate + (S)-lactaldehyde in the cytosol. L-fuculose 1-phosphate aldolase (EC 4.1.2.17), encoded by MB33_RS03900 or MB33_RS02465.
- L-Rhamnulose 1-phosphate ⇌ Dihydroxyacetone phosphate + (S)-lactaldehyde in the cytosol. Rhamnulose-1-phosphate aldolase (EC 4.1.2.19), encoded by MB33_RS01080 or WP_001179685.1.
- ATP + D-Glyceraldehyde → ADP + Glyceraldehyde 3-phosphate + H+ in the cytosol. Triokinase (EC 2.7.1.28), encoded by MB33_RS05950 or MB33_RS03975 or WP_000706475.1 or WP_000706377.1 or WP_000706331.1 or MB33_RS15465.
- D-glucose ⇌ D-Fructose in the cytosol. xylose isomerase (EC 5.3.1.5), encoded by (MB33_RS21570 or WP_001149561.1) or (WP_000790036.1 or MB33_RS20020).
- ATP + Erythritol ⇌ ADP + D-Erythritol 4-phosphate in the cytosol. ATP:erythritol 4-phosphotransferase, encoded by WP_000136809.1 or MB33_RS01290.
- beta-D-fructofuranose 2,6-bisphosphate(4-) + H2O → D-Fructose 6-phosphate + phosphate in the cytosol. Fructose-2, 6-Bisphosphate 2-Phosphatase (EC 3.1.3.46), encoded by MB33_RS17985 or MB33_RS01385 or MB33_RS15615.
- L-fucose ⇌ L-fuculose in the cytosol. L-fucose isomerase (EC 5.3.1.25), encoded by MB33_RS03890 or WP_000724126.1.
- ATP + L-fuculose → ADP + L-Fuculose 1-phosphate + H+ in the cytosol. L-fuculokinase (EC 2.7.1.51), encoded by MB33_RS03885 or WP_001670246.1.
- ATP + L-fucose → ADP + L-Fucose 1-phosphate + H+ in the cytosol. Fucokinase (EC 2.7.1.52), encoded by MB33_RS07330 or WP_000091249.1.
- GTP + H+ + D-Mannose 1-phosphate → GDP-alpha-D-mannose(2-) + Diphosphate in the cytosol. mannose-1-phosphate guanylyltransferase (EC 2.7.7.13), encoded by WP_000040079.1 or WP_000040079.1.
- GDP-alpha-D-mannose(2-) → GDP-4-dehydro-6-deoxy-alpha-D-mannose(2-) + H2O in the cytosol. GDP-D-Mannose Dehydratase (EC 4.2.1.47), encoded by MB33_RS07810 or WP_000048160.1.
- GDP-4-dehydro-6-deoxy-alpha-D-mannose(2-) + H+ + NADPH → GDP-L-fucose(2-) + NADP+ in the cytosol. GDP-L-Fucose Synthase (EC 1.1.1.271), encoded by MB33_RS07815.
- GDP + H+ + D-Mannose 1-phosphate → GDP-alpha-D-mannose(2-) + phosphate in the cytosol. Mannose-1-Phosphate Guanylyltransferase (GDP) (EC 2.7.7.22), encoded by (MB33_RS07830 or MB33_RS07945) or (MB33_RS07945 or MB33_RS07830).
- H2O + mannotriose (beta-1,4) ⇌ D-Galactose + Melibiose in the cytosol. Alpha-galactosidase (EC 3.2.1.22), encoded by MB33_RS19625.
- D-Mannitol + NAD+ ⇌ H+ + D-Mannose + NADH in the cytosol. mannitol:NAD+ 1-oxidoreductase, encoded by WP_000965540.1.
- ATP + D-Mannose → ADP + H+ + D-Mannose 6-phosphate in the cytosol. Hexokinase (D-Mannose:ATP) (EC 2.7.1.1, 2.7.1.7), no gene assigned.
- D-Mannose 1-phosphate ⇌ D-Mannose 6-phosphate in the cytosol. Phosphomannomutase (EC 5.4.2.8), encoded by MB33_RS07835 or WP_000790545.1 or MB33_RS07950.
- L-Rhamnose ⇌ L-Rhamnulose in the cytosol. L-rhamnose isomerase (EC 5.3.1.14), encoded by (WP_000211454.1 or MB33_RS01085) or (WP_000211454.1 or MB33_RS01085).
- ATP + L-Rhamnulose → ADP + H+ + L-Rhamnulose 1-phosphate in the cytosol. rhamnulokinase (EC 2.7.1.5), encoded by MB33_RS01090 or WP_000143957.1.
- NAD+ + D-glucitol → D-Fructose + H+ + NADH in the cytosol. D-Sorbitol Dehydrogenase (D-Fructose Producing) (EC 1.1.1.14, 1.1.1.15), no gene assigned.
- H2O + NAD+ + Salicylaldehyde ⇌ 2 H+ + NADH + Salicylic acid, o-Hydroxybenzoic acid in the cytosol. salicylaldehyde:NAD+ oxidoreductase, encoded by MB33_RS20960 or WP_000799940.1 or WP_001289141.1.
- NADPH + L-Sorbose 1-phosphate ⇌ NADP+ + D-Sorbitol 6-phosphate in the cytosol. L-sorbose 1-phosphate reductase (EC 1.1.1.-), encoded by WP_032074333.1.

Genes: MB33_RS00325, WP_001520529.1, WP_000350272.1, WP_000844728.1, MB33_RS22275, WP_001670695.1, WP_000840121.1, WP_000136809.1, MB33_RS01290, MB33_RS03410, MB33_RS17985, MB33_RS01385, MB33_RS15615, MB33_RS03890, WP_000724126.1, MB33_RS03885, WP_001670246.1, MB33_RS03900, MB33_RS02465, MB33_RS07330, WP_000091249.1, MB33_RS07815, MB33_RS07810, WP_000048160.1, WP_001219276.1, MB33_RS01195, MB33_RS01550, WP_000645391.1, MB33_RS21695, WP_000040079.1, MB33_RS07830, MB33_RS07945, MB33_RS01215, WP_001170623.1, MB33_RS11155, MB33_RS19625, WP_000965540.1, MB33_RS07835, WP_000790545.1, MB33_RS07950, WP_000211454.1, MB33_RS01085, MB33_RS01090, WP_000143957.1, MB33_RS01080, WP_001179685.1, MB33_RS04650, MB33_RS20960, WP_000799940.1, WP_001289141.1, WP_032074333.1, MB33_RS05950, MB33_RS03975, WP_000706475.1, WP_000706377.1, WP_000706331.1, MB33_RS15465, MB33_RS21570, WP_001149561.1, WP_000790036.1, MB33_RS20020